Lysine biosynthesis in an organism or community that the file does not name
Subsystem of 230 (emmaatlls/git_repository_emma), a genome-scale metabolic model of an organism or community that the file does not name. It holds 3 reactions and 4 genes.
The model file names no subsystems; reactions are grouped by the subsystem or pathway that their identifiers have in BiGG, VMH, KEGG or MetaCyc, so a group may be only a fragment of its pathway.

1. Dihydrodipicolinate reductase (NADH) reversible, EC 1.3.1.26
   2,3-Dihydrodipicolinate + H+ + NADH => NAD+ + 2,3,4,5-Tetrahydrodipicolinate  (cytosol)
   Genes: OLAFBI_00260 or OLAFBI_02282

2. L-2,3,4,5-tetrahydrodipicolinate N2-acetyltransferase, EC 2.3.1.-, 2.3.1.89
   Acetyl-CoA + H2O + 2,3,4,5-Tetrahydrodipicolinate <=> CoA + N-Acetyl-L-2-amino-6-oxopimelate  (cytosol)
   Genes: OLAFBI_02389

3. E N-acetyl-L,L-diaminopimelate aminotransferase, EC 2.6.1.-
   L-Glutamate + N-Acetyl-L-2-amino-6-oxopimelate <=> 2-Oxoglutarate + N6-Acetyl-LL-2,6-diaminoheptanedioate  (cytosol)
   Genes: OLAFBI_00001

Genes: OLAFBI_00001, OLAFBI_00260, OLAFBI_02282, OLAFBI_02389